Ribosome - Candidatus Endomicrobiellum trichonymphae Rs-D17
KEGG pathway eti03010
Organism: Candidatus Endomicrobiellum trichonymphae Rs-D17 (Prokaryotes > Bacteria > Elusimicrobiota > Endomicrobiellum)
Projected from a reference pathway through KEGG orthologs, so not all of it need apply to this organism.
Only part of this genome's gene assignments is listed here.
Class: Genetic Information Processing > Translation

## Genes
rplA (RSTT_206): large subunit ribosomal protein L1 [K02863]
rplJ (RSTT_057): large subunit ribosomal protein L10 [K02864]
rplK (RSTT_205): large subunit ribosomal protein L11 [K02867]
rplN (RSTT_077): large subunit ribosomal protein L14 [K02874]
rplO (RSTT_085): large subunit ribosomal protein L15 [K02876]
rplP (RSTT_074): large subunit ribosomal protein L16 [K02878]
rplQ (RSTT_095): large subunit ribosomal protein L17 [K02879]
rplR (RSTT_083): large subunit ribosomal protein L18 [K02881]
rplB (RSTT_070): large subunit ribosomal protein L2 [K02886]
rplT (RSTT_267): large subunit ribosomal protein L20 [K02887]
rplU (RSTT_502): large subunit ribosomal protein L21 [K02888]
rplV (RSTT_072): large subunit ribosomal protein L22 [K02890]
rplW (RSTT_069): large subunit ribosomal protein L23 [K02892]
rplX (RSTT_078): large subunit ribosomal protein L24 [K02895]
rplY (RSTT_670): large subunit ribosomal protein L25 [K02897]
rpmA (RSTT_501): large subunit ribosomal protein L27 [K02899]
rpmB (RSTT_570): large subunit ribosomal protein L28 [K02902]
rpmC (RSTT_075): large subunit ribosomal protein L29 [K02904]
rplC (RSTT_067): large subunit ribosomal protein L3 [K02906]
rpmE (RSTT_160): large subunit ribosomal protein L31 [K02909]
rpmF (RSTT_568): large subunit ribosomal protein L32 [K02911]
rpmG (RSTT_202): large subunit ribosomal protein L33 [K02913]
rpmH (RSTT_040): large subunit ribosomal protein L34 [K02914]
rpmL (RSTT_266): large subunit ribosomal protein L35 [K02916]
rpmJ (RSTT_090): large subunit ribosomal protein L36 [K02919]
rplD (RSTT_068): large subunit ribosomal protein L4 [K02926]
rplE (RSTT_079): large subunit ribosomal protein L5 [K02931]
rplL (RSTT_058): large subunit ribosomal protein L7/L12 [K02935]
rplI (RSTT_336): large subunit ribosomal protein L9 [K02939]
rpsK (RSTT_092): small subunit ribosomal protein S11 [K02948]
rpsL (RSTT_061): small subunit ribosomal protein S12 [K02950]
rpsM (RSTT_091): small subunit ribosomal protein S13 [K02952]
rpsN (RSTT_080): small subunit ribosomal protein S14 [K02954]
rpsO (RSTT_144): small subunit ribosomal protein S15 [K02956]
rpsP (RSTT_021): small subunit ribosomal protein S16 [K02959]
rpsQ (RSTT_076): small subunit ribosomal protein S17 [K02961]
rpsR (RSTT_335): small subunit ribosomal protein S18 [K02963]
rpsS (RSTT_071): small subunit ribosomal protein S19 [K02965]
rpsB (RSTT_456): small subunit ribosomal protein S2 [K02967]
rpsU (RSTT_215): small subunit ribosomal protein S21 [K02970]
rpsC (RSTT_073): small subunit ribosomal protein S3 [K02982]
rpsD (RSTT_093): small subunit ribosomal protein S4 [K02986]
rpsE (RSTT_084): small subunit ribosomal protein S5 [K02988]
rpsF (RSTT_333): small subunit ribosomal protein S6 [K02990]
rpsG (RSTT_063): small subunit ribosomal protein S7 [K02992]
rpsH (RSTT_081): small subunit ribosomal protein S8 [K02994]
rpsI (RSTT_650): small subunit ribosomal protein S9 [K02996]
